AGORA2 Staphylococcus aureus subsp aureus NCTC 8325: Transport, extracellular (part 2 of 2)
Organism: Staphylococcus aureus subsp aureus NCTC 8325
192 reactions and 150 genes.

90. Glycyl-L-tyrosine transport via ABC system (GLYTYRabc)
   ATP [cytosol] + Glycyl-L-tyrosine [extracellular space] + H2O [cytosol] -> ADP [cytosol] + Glycyl-L-tyrosine [cytosol] + H+ [cytosol] + phosphate [cytosol]
   Genes: (SAOUHSC_00926 or SAOUHSC_00930) or (SAOUHSC_00932 or SAOUHSC_00924) or (SAOUHSC_00929 or SAOUHSC_00925) or SAOUHSC_02767 or (SAOUHSC_00927 or SAOUHSC_00201 or SAOUHSC_00928)

91. Glycine Reversible Transport via Proton Symport (GLYt2r)
   Glycine [extracellular space] + H+ [extracellular space] <-> Glycine [cytosol] + H+ [cytosol]
   Genes: 93061.5.1643_7.peg or 93061.5.2472_7.peg

92. H2O Transport via Diffusion (H2Ot)
   H2O [extracellular space] <-> H2O [cytosol]

93. h2s transport (diffusion) (H2St)
   Hydrogen sulfide [extracellular space] <-> Hydrogen sulfide [cytosol]

94. Heme transport via ABC system (HEMEti), EC 3.6.3.41
   ATP [cytosol] + H2O [cytosol] + Protoheme [extracellular space] -> ADP [cytosol] + H+ [cytosol] + Protoheme [cytosol] + phosphate [cytosol]
   Genes: SAOUHSC_02428 and SAOUHSC_02427 and (SAOUHSC_00976 or SAOUHSC_00074 or SAOUHSC_02430)

95. Mercury (Hg+2) ABC transporter (HG2abc)
   ATP [cytosol] + H2O [cytosol] + Hg2+ [cytosol] -> ADP [cytosol] + H+ [cytosol] + Hg2+ [extracellular space] + phosphate [cytosol]
   Genes: SAOUHSC_02873

96. Transport of L-Histidine by Y+ Transporter (HISCAT1)
   L-histidine [cytosol] <-> L-histidine [extracellular space]
   Genes: 93061.5.2339_16.peg

97. Hydroxymethylpyrimidine transport via ABC (HMPyrABC)
   4-Amino-5-hydroxymethyl-2-methylpyrimidine [extracellular space] + ATP [cytosol] + H2O [cytosol] -> 4-Amino-5-hydroxymethyl-2-methylpyrimidine [cytosol] + ADP [cytosol] + H+ [cytosol] + phosphate [cytosol]
   Genes: 93061.5.935_29.peg

98. L-isoleucine reversible transport via proton symport (ILEt2r)
   H+ [extracellular space] + L-isoleucine [extracellular space] <-> H+ [cytosol] + L-isoleucine [cytosol]
   Genes: SAOUHSC_00151 or SAOUHSC_01411 or SAOUHSC_00282

99. Transport of L-Isoleucine  via Sodium Symport (ILEt4)
   L-isoleucine [extracellular space] + Sodium [extracellular space] -> L-isoleucine [cytosol] + Sodium [cytosol]
   Genes: 93061.5.142_27.peg or 93061.5.259_27.peg

100. Inosine Transport in via Proton Symport, Reversible (INSt2)
   H+ [extracellular space] + Inosine [extracellular space] <-> H+ [cytosol] + Inosine [cytosol]
   Genes: SAOUHSC_00501

101. Lactose transport via PEP:Pyr PTS (LACpts), EC 2.8.3.1
   Lactose [extracellular space] + Phosphoenolpyruvate [cytosol] -> Lactose 6-phosphate [cytosol] + Pyruvate [cytosol]
   Genes: SAOUHSC_02450 or SAOUHSC_02451 or SAOUHSC_02450

102. L-leucine reversible transport via proton symport (LEUt2r)
   H+ [extracellular space] + L-leucine [extracellular space] <-> H+ [cytosol] + L-leucine [cytosol]
   Genes: SAOUHSC_00282 or SAOUHSC_00151 or SAOUHSC_01411

103. Transport of L-Leucine via Sodium Symport (LEUt4)
   L-leucine [extracellular space] + Sodium [extracellular space] -> L-leucine [cytosol] + Sodium [cytosol]
   Genes: 93061.5.142_27.peg or 93061.5.259_27.peg

104. L-lysine transport out via proton antiport (cytoplasm to extracellular) (LYSt3)
   H+ [extracellular space] + L-lysine [cytosol] -> H+ [cytosol] + L-lysine [extracellular space]
   Genes: SAOUHSC_00828

105. L-Lactate Reversible Transport via Proton Symport (L_LACt2r)
   H+ [extracellular space] + L-lactate [extracellular space] <-> H+ [cytosol] + L-lactate [cytosol]
   Genes: SAOUHSC_00067 or SAOUHSC_02648

106. na1[c]/malate symporter (MALNAt)
   L-malate [extracellular space] + Sodium [extracellular space] <-> L-malate [cytosol] + Sodium [cytosol]
   Genes: SAOUHSC_03030

107. L-malate reversible transport via proton symport (MALt2r)
   H+ [extracellular space] + L-malate [extracellular space] <-> H+ [cytosol] + L-malate [cytosol]
   Genes: SAOUHSC_03030

108. maltohexaose transport via ABC system (MALTHXabc)
   ATP [cytosol] + H2O [cytosol] + Maltohexaose [extracellular space] -> ADP [cytosol] + H+ [cytosol] + Maltohexaose [cytosol] + phosphate [cytosol]
   Genes: SAOUHSC_00177 or SAOUHSC_00178 or SAOUHSC_00175 or SAOUHSC_00176

109. Maltotriose transport via ABC system (MALTTRabc), EC 3.6.3
   ATP [cytosol] + H2O [cytosol] + maltotriose [extracellular space] -> ADP [cytosol] + H+ [cytosol] + maltotriose [cytosol] + phosphate [cytosol]
   Genes: SAOUHSC_00177 and SAOUHSC_00178 and SAOUHSC_00176 and SAOUHSC_00175

110. maltose transport via ABC system (MALTabc), EC 3.6.3.19
   ATP [cytosol] + H2O [cytosol] + Maltose [extracellular space] -> ADP [cytosol] + H+ [cytosol] + Maltose [cytosol] + phosphate [cytosol]
   Genes: SAOUHSC_00175 or SAOUHSC_00175 or (SAOUHSC_00178 and SAOUHSC_00177 and SAOUHSC_00176)

111. maltose transport via PEP:Pyr PTS (MALTpts)
   Maltose [extracellular space] + Phosphoenolpyruvate [cytosol] -> Maltose 6-phosphate [cytosol] + Pyruvate [cytosol]
   Genes: unknown gene and SAOUHSC_00209 and SAOUHSC_01029 and SAOUHSC_00209

112. Mannose-6-phosphate transport via phosphate antiport (MAN6Pt6_2)
   D-Mannose 6-phosphate [extracellular space] + 2 phosphate [cytosol] -> D-Mannose 6-phosphate [cytosol] + 2 phosphate [extracellular space]
   Genes: uhpT

113. mannose transport via ABC transporter (MANabc)
   ATP [cytosol] + H2O [cytosol] + D-Mannose [extracellular space] -> ADP [cytosol] + H+ [cytosol] + D-Mannose [cytosol] + phosphate [cytosol]

114. D-mannose transport via PEP:Pyr PTS (MANpts)
   D-Mannose [extracellular space] + Phosphoenolpyruvate [cytosol] -> D-Mannose 6-phosphate [cytosol] + Pyruvate [cytosol]
   Genes: SAOUHSC_02975 and unknown gene and SAOUHSC_02975 and SAOUHSC_02975 and SAOUHSC_01029

115. L-methionyl-L-alanine transport via ABC system (METALAabc)
   ATP [cytosol] + H2O [cytosol] + L-methionyl-L-alanine [extracellular space] -> ADP [cytosol] + H+ [cytosol] + L-methionyl-L-alanine [cytosol] + phosphate [cytosol]
   Genes: (SAOUHSC_00926 or SAOUHSC_00930) or (SAOUHSC_00924 or SAOUHSC_00932) or (SAOUHSC_00929 or SAOUHSC_00925) or SAOUHSC_02767 or (SAOUHSC_00928 or SAOUHSC_00201 or SAOUHSC_00927)

116. D-methionine transport via ABC system (METDabc)
   ATP [cytosol] + H2O [cytosol] + D-Methionine [extracellular space] -> ADP [cytosol] + H+ [cytosol] + D-Methionine [cytosol] + phosphate [cytosol]
   Genes: unknown gene and (SAOUHSC_00844 or SAOUHSC_00426) and (SAOUHSC_00843 or SAOUHSC_00424)

117. L-methionine S-oxide transport via ABC system (METSOX1abc)
   ATP [cytosol] + H2O [cytosol] + L-Methionine Sulfoxide [extracellular space] -> ADP [cytosol] + H+ [cytosol] + L-Methionine Sulfoxide [cytosol] + phosphate [cytosol]
   Genes: (SAOUHSC_00843 or SAOUHSC_00424) and unknown gene and (SAOUHSC_00844 or SAOUHSC_00426)

118. L-methionine R-oxide transport via ABC system (METSOX2abc)
   ATP [cytosol] + H2O [cytosol] + L-methionine-R-sulfoxide [extracellular space] -> ADP [cytosol] + H+ [cytosol] + L-methionine-R-sulfoxide [cytosol] + phosphate [cytosol]
   Genes: unknown gene and (SAOUHSC_00844 or SAOUHSC_00426) and (SAOUHSC_00424 or SAOUHSC_00843)

119. L-methionine transport via ABC system (METabc)
   ATP [cytosol] + H2O [cytosol] + L-methionine [extracellular space] -> ADP [cytosol] + H+ [cytosol] + L-methionine [cytosol] + phosphate [cytosol]
   Genes: 93061.5.2726_28.peg or 93061.5.2727_27.peg or 93061.5.2728_26.peg or 93061.5.388_23.peg or 93061.5.390_25.peg or 93061.5.765_23.peg or 93061.5.767_25.peg or 93061.5.891_23.peg

120. L-methionine reversible transport via proton symport (METt2r)
   H+ [extracellular space] + L-methionine [extracellular space] <-> H+ [cytosol] + L-methionine [cytosol]
   Genes: 93061.5.2349.peg

121. Menaquinone Secretion/ Uptake (Menaquinone 8) (MK8t)
   Menaquinone 8 [cytosol] <-> Menaquinone 8 [extracellular space]

122. mannitol transport via PEP:Pyr PTS (MNLpts)
   D-Mannitol [extracellular space] + Phosphoenolpyruvate [cytosol] -> D-Mannitol 1-phosphate [cytosol] + Pyruvate [cytosol]
   Genes: SAOUHSC_02400 and SAOUHSC_01029 and SAOUHSC_02400 and SAOUHSC_02402 and unknown gene

123. manganese transport via ABC system (MNabc), EC 3.6.3.35
   ATP [cytosol] + H2O [cytosol] + Mn2+ [extracellular space] -> ADP [cytosol] + H+ [cytosol] + Mn2+ [cytosol] + phosphate [cytosol]
   Genes: SAOUHSC_00637 and unknown gene and SAOUHSC_00636 and SAOUHSC_00634

124. manganese transport in via proton symport (MNt2)
   H+ [extracellular space] + Mn2+ [extracellular space] -> H+ [cytosol] + Mn2+ [cytosol]
   Genes: SAOUHSC_01053

125. Menaquinone 7 secretion (MQN7te)
   Menaquinone 7 [cytosol] -> Menaquinone 7 [extracellular space]

126. Nicotinic acid transport by proton symport reversible (NACt2r)
   H+ [cytosol] + Nicotinate [cytosol] <-> H+ [extracellular space] + Nicotinate [extracellular space]

127. sodium transport out via proton antiport (NAt3)
   H+ [extracellular space] + Sodium [cytosol] -> H+ [cytosol] + Sodium [extracellular space]
   Genes: (SAOUHSC_00946 or SAOUHSC_02731 or SAOUHSC_00633) or (SAOUHSC_02573 and (SAOUHSC_02731 or SAOUHSC_00633 or SAOUHSC_00946))

128. Nicotinamide transport by proton symport reversible (NCAMt2r)
   H+ [cytosol] + Nicotinamide [cytosol] <-> H+ [extracellular space] + Nicotinamide [extracellular space]

129. Transport of Ammonium ion (NH4tb), EC 3.2.1.18
   Ammonium [extracellular space] <-> Ammonium [cytosol]

130. nickel transport via ABC system (NIabc), EC 3.6.3.24
   ATP [cytosol] + H2O [cytosol] + nickel [extracellular space] -> ADP [cytosol] + H+ [cytosol] + nickel [cytosol] + phosphate [cytosol]
   Genes: SAOUHSC_03033

131. nitrate transport in via proton symport (NO3t2)
   H+ [extracellular space] + Nitrate [extracellular space] -> H+ [cytosol] + Nitrate [cytosol]
   Genes: SAOUHSC_02671

132. nitrate transport in via nitrite antiport (NO3t7)
   Nitrite [cytosol] + Nitrate [extracellular space] -> Nitrite [extracellular space] + Nitrate [cytosol]
   Genes: 93061.5.2417_9.peg

133. O2 transport in via diffusion (O2t5i)
   O2 [extracellular space] -> O2 [cytosol]

134. Octadecanoate transport via proton symport (OCDCAt2)
   H+ [extracellular space] + octadecanoate (n-C18:0) [extracellular space] -> H+ [cytosol] + octadecanoate (n-C18:0) [cytosol]

135. Lead (Pb+2) ABC transporter (PBt)
   ATP [cytosol] + H2O [cytosol] + Lead [cytosol] -> ADP [cytosol] + H+ [cytosol] + Lead [extracellular space] + phosphate [cytosol]
   Genes: SAOUHSC_02873

136. pimelate transport via diffusion, reversible (PIMEtr)
   Pimelate [extracellular space] <-> Pimelate [cytosol]

137. phosphate transport via ABC system (PIabc), EC 3.6.3.27
   ATP [cytosol] + H2O [cytosol] + phosphate [extracellular space] -> ADP [cytosol] + H+ [cytosol] + 2 phosphate [cytosol]
   Genes: SAOUHSC_01387 and SAOUHSC_01386 and (SAOUHSC_01389 or SAOUHSC_01388) and SAOUHSC_01385

138. PIt6b irreversible (PIt6bi)
   H+ [extracellular space] + phosphate [extracellular space] -> H+ [cytosol] + phosphate [cytosol]
   Genes: SAOUHSC_00670

139. PIt7ir
   3 Sodium [extracellular space] + phosphate [extracellular space] -> 3 Sodium [cytosol] + phosphate [cytosol]
   Genes: SAOUHSC_00060

140. Pantothenate sodium symporter (PNTOt4)
   Sodium [extracellular space] + (R)-Pantothenate [extracellular space] -> Sodium [cytosol] + (R)-Pantothenate [cytosol]
   Genes: 93061.5.1923_1.peg

141. Diphosphate export via proton symport (PPIt2e)
   H+ [cytosol] + Diphosphate [cytosol] -> H+ [extracellular space] + Diphosphate [extracellular space]
   Genes: SAOUHSC_00670

142. Transport of Proline via Pat4 (PROPAT4te)
   L-proline [extracellular space] <-> L-proline [cytosol]
   Genes: SAOUHSC_00556

143. L proline transport in via proton symport (PROt2)
   H+ [extracellular space] + L-proline [extracellular space] -> H+ [cytosol] + L-proline [cytosol]
   Genes: SAOUHSC_00556

144. Na+/Proline-L Symporter (PROt4)
   Sodium [extracellular space] + L-proline [extracellular space] -> Sodium [cytosol] + L-proline [cytosol]
   Genes: SAOUHSC_02119

145. Putrescine-ABC transport (PTRCabc), EC 3.6.3.31
   ATP [cytosol] + H2O [cytosol] + Putrescine [extracellular space] -> ADP [cytosol] + H+ [cytosol] + phosphate [cytosol] + Putrescine [cytosol]
   Genes: unknown gene and SAOUHSC_01046 and unknown genes and SAOUHSC_01047 and SAOUHSC_01048 and SAOUHSC_01049

146. riboflavin transport in via proton symport reversible (RIBFLVt2r)
   H+ [extracellular space] + Riboflavin [extracellular space] <-> H+ [cytosol] + Riboflavin [cytosol]
   Genes: SAOUHSC_01505

147. salicin transport via PEP:Pyr PTS (SALCpts)
   Phosphoenolpyruvate [cytosol] + Salicin [extracellular space] -> Pyruvate [cytosol] + Salicin 6-phosphate [cytosol]
   Genes: unknown gene and SAOUHSC_01029 and unknown genes

148. D sorbitol transport via PEPPyr PTS (SBTpts)
   Phosphoenolpyruvate [cytosol] + D-glucitol [extracellular space] -> Pyruvate [cytosol] + D-Sorbitol 6-phosphate [cytosol]
   Genes: unknown genes and SAOUHSC_01029

149. L-serine reversible transport via proton symport (SERt2r)
   H+ [extracellular space] + L-serine [extracellular space] <-> H+ [cytosol] + L-serine [cytosol]
   Genes: SAOUHSC_01803 or SAOUHSC_02729

150. Siroheme transport via ABC system (SHEMEabc)
   ATP [cytosol] + H2O [cytosol] + Siroheme [extracellular space] -> ADP [cytosol] + H+ [cytosol] + phosphate [cytosol] + Siroheme [cytosol]

151. sulfate transport in via proton symport (SO4t2)
   H+ [extracellular space] + sulfate [extracellular space] <-> H+ [cytosol] + sulfate [cytosol]

152. spermidine transport via ABC system (SPMDabc), EC 3.6.3.31
   ATP [cytosol] + H2O [cytosol] + Spermidine [extracellular space] -> ADP [cytosol] + H+ [cytosol] + phosphate [cytosol] + Spermidine [cytosol]
   Genes: SAOUHSC_01047 and SAOUHSC_01048 and SAOUHSC_01049 and unknown gene and SAOUHSC_01046 and unknown genes

153. succinate transport via proton symport (SUCCt2r)
   H+ [extracellular space] + Succinate [extracellular space] <-> H+ [cytosol] + Succinate [cytosol]

154. sucrose transport via PEP:Pyr PTS (SUCpts), EC 2.7.1.69
   Phosphoenolpyruvate [cytosol] + Sucrose [extracellular space] -> Pyruvate [cytosol] + Sucrose 6-phosphate [cytosol]
   Genes: (SAOUHSC_02661 or SAOUHSC_02662) and SAOUHSC_01029 and (SAOUHSC_02661 or SAOUHSC_02662) and unknown gene

155. Thymidine Transport in via Proton Symport Reversible (THMDt2r)
   H+ [extracellular space] + Thymidine [extracellular space] <-> H+ [cytosol] + Thymidine [cytosol]
   Genes: SAOUHSC_00501

156. Thymidine Transport in via Sodium Symport (THMDt4)
   Sodium [extracellular space] + Thymidine [extracellular space] -> Sodium [cytosol] + Thymidine [cytosol]
   Genes: SAOUHSC_00293

157. thiamine transport via ABC system (THMabc)
   ATP [cytosol] + H2O [cytosol] + Thiamin [extracellular space] -> ADP [cytosol] + H+ [cytosol] + phosphate [cytosol] + Thiamin [cytosol]

158. Thiamine Transprot (Passive - Red Blood Cell) (THMtrbc)
   Thiamin [extracellular space] <-> Thiamin [cytosol]

159. Trimethylamine N-oxide transport via proton symport, reversible (TMAOt2r)
   H+ [extracellular space] + Trimethylamine N-oxide [extracellular space] <-> H+ [cytosol] + Trimethylamine N-oxide [cytosol]

160. Trimethylamine transport via proton symport, reversible (TMAt2r)
   H+ [extracellular space] + trimethylamine [extracellular space] <-> H+ [cytosol] + trimethylamine [cytosol]

161. trehalose transport via PEP:Pyr PTS (TREpts), EC 2.7.1.69
   Phosphoenolpyruvate [cytosol] + Trehalose [extracellular space] -> Pyruvate [cytosol] + alpha,alpha-Trehalose 6-phosphate [cytosol]
   Genes: unknown gene and SAOUHSC_00437 and SAOUHSC_01029 and SAOUHSC_00437

162. uracil transport in via proton symport (URAt2)
   H+ [extracellular space] + uracil [extracellular space] -> H+ [cytosol] + uracil [cytosol]
   Genes: SAOUHSC_01165

163. Urea Transport via Facilitate Diffusion (UREAt)
   Urea [extracellular space] <-> Urea [cytosol]
   Genes: SAOUHSC_02557

164. Uridine Transport in via Proton Symport Reversible (URIt2r)
   H+ [extracellular space] + Uridine [extracellular space] <-> H+ [cytosol] + Uridine [cytosol]
   Genes: SAOUHSC_00501

165. Uridine Transport in via Sodium Symport (URIt4)
   Sodium [extracellular space] + Uridine [extracellular space] -> Sodium [cytosol] + Uridine [cytosol]
   Genes: SAOUHSC_00293

166. L-valine reversible transport via proton symport (VALt2r)
   H+ [extracellular space] + L-valine [extracellular space] <-> H+ [cytosol] + L-valine [cytosol]
   Genes: SAOUHSC_00282 or SAOUHSC_00151 or SAOUHSC_01411

167. L-Valine Transport in via Sodium Symport (VALt4)
   Sodium [extracellular space] + L-valine [extracellular space] -> Sodium [cytosol] + L-valine [cytosol]
   Genes: 93061.5.142_27.peg or 93061.5.259_27.peg

168. xanthine transport in via proton symport (XANt2)
   H+ [extracellular space] + Xanthine [extracellular space] -> H+ [cytosol] + Xanthine [cytosol]
   Genes: 93061.5.343.peg

169. zinc transport via ABC system (ZNabc), EC 3.6.3.5
   ATP [cytosol] + H2O [cytosol] + Zinc [extracellular space] -> ADP [cytosol] + H+ [cytosol] + phosphate [cytosol] + Zinc [cytosol]
   Genes: SAOUHSC_01656 and SAOUHSC_01657 and unknown gene

170. Major Facilitator (Mfs) Tcdb:2.A.18.6.3 (r1144)
   L-glutamate [extracellular space] + Sodium [extracellular space] -> L-glutamate [cytosol] + Sodium [cytosol]
   Genes: SAOUHSC_02622

171. Free Diffusion (r1421)
   formaldehyde [extracellular space] <-> formaldehyde [cytosol]

172. Major Facilitator(MFS) TCDB:2.A.1.14.6 (r2137)
   Chloride [extracellular space] <-> Chloride [cytosol]

173. 7-Aminoclonazepam transport, reversible, hypothetical reaction (t7ACZP)
   7-Aminoclonazepam [extracellular space] <-> 7-Aminoclonazepam [cytosol]

174. 7-Amino Nitrozepam transport, reversible, hypothetical reaction (tANZP)
   7-Amino Nitrozepam [extracellular space] <-> 7-Amino Nitrozepam [cytosol]

175. Chloramphenicol transport, reversible, hypothetical reaction (tCAP)
   Chloramphenicol [extracellular space] <-> Chloramphenicol [cytosol]

176. Clonazepam transport, reversible, hypothetical reaction (tCZP)
   Clonazepam [extracellular space] <-> Clonazepam [cytosol]

177. Nitrosochloramphenicol transport, reversible, hypothetical reaction (tNCAP)
   Nitrosochloramphenicol [extracellular space] <-> Nitrosochloramphenicol [cytosol]

178. Nitrazepam transport, reversible, hypothetical reaction (tNZP)
   Nitrazepam, Benzalin, Neozepam [extracellular space] <-> Nitrazepam, Benzalin, Neozepam [cytosol]

179. Adenosylcobalamin transport via ABC system (ADOCBLabc)
   Adenosylcobalamin [extracellular space] + ATP [cytosol] + H2O [cytosol] -> Adenosylcobalamin [cytosol] + ADP [cytosol] + H+ [cytosol] + phosphate [cytosol]
   Genes: 93061.5.2193_55.peg or 93061.5.549_55.peg

180. Release of B12 by SIMPle Diffusion (CBLTDe)
   Adenosylcobalamin [cytosol] -> Adenosylcobalamin [extracellular space]

181. Cob(1)alamin transport via ABC system (CBL1abc), EC 3.6.3.33
   ATP [cytosol] + Cob(I)alamin [extracellular space] + H2O [cytosol] -> ADP [cytosol] + Cob(I)alamin [cytosol] + H+ [cytosol] + phosphate [cytosol]

182. Cobalamin secretion (CBl1te)
   Cob(I)alamin [cytosol] -> Cob(I)alamin [extracellular space]

183. Copper transport via ABC system (Cuabc), EC 3.6.3.4
   ATP [cytosol] + Cu2+ [extracellular space] + H2O [cytosol] -> ADP [cytosol] + Cu2+ [cytosol] + H+ [cytosol] + phosphate [cytosol]
   Genes: SAOUHSC_02873

184. Copper export via ATPase (Cut1), EC 3.6.3, 3.6.3.4
   ATP [cytosol] + Cu2+ [cytosol] + H2O [cytosol] -> ADP [cytosol] + Cu2+ [extracellular space] + H+ [cytosol] + phosphate [cytosol]
   Genes: SAOUHSC_02873

185. H+/K+ Gastric/Non-Gastric P-ATPase And ABC ATPase (HKt), EC 3.6.3.10, 3.6.3.12
   ATP [cytosol] + H2O [cytosol] + potassium [extracellular space] -> ADP [cytosol] + H+ [extracellular space] + potassium [cytosol] + phosphate [cytosol]
   Genes: SAOUHSC_02311 or SAOUHSC_02312 or SAOUHSC_02310

186. potassium transport via uniport reversible (facilitated diffusion) (Kt1r)
   potassium [extracellular space] <-> potassium [cytosol]

187. potassium proton antiporter irreversible (Kt3)
   H+ [extracellular space] + potassium [cytosol] -> H+ [cytosol] + potassium [extracellular space]
   Genes: SAOUHSC_01034

188. ammonium transport out via K+ antiport (NH4t4)
   potassium [cytosol] + Ammonium [extracellular space] -> potassium [extracellular space] + Ammonium [cytosol]
   Genes: SAOUHSC_02270

189. magnesium transport via ABC system (MG2abc), EC 3.6.3.2
   ATP [cytosol] + H2O [cytosol] + magnesium [extracellular space] -> ADP [cytosol] + H+ [cytosol] + magnesium [cytosol] + phosphate [cytosol]

190. magnesium transport in/out via permease (no H+) (MGt5)
   magnesium [cytosol] <-> magnesium [extracellular space]
   Genes: SAOUHSC_02660 or SAOUHSC_02624

191. D-ribose transport out via ABC system (RIBABCte)
   ATP [cytosol] + H2O [cytosol] + D-ribose [cytosol] -> ADP [cytosol] + H+ [cytosol] + phosphate [cytosol] + D-ribose [extracellular space]
   Genes: SAOUHSC_00240 and unknown genes

192. D-ribose transport via ABC system (RIBabc), EC 3.6.3.17
   ATP [cytosol] + H2O [cytosol] + D-ribose [extracellular space] -> ADP [cytosol] + H+ [cytosol] + phosphate [cytosol] + D-ribose [cytosol]
   Genes: unknown genes and SAOUHSC_00240) or SAOUHSC_00241